AGORA2 Salmonella enterica subsp enterica serovar Javiana str CFSAN001992: Glyoxylate and dicarboxylate metabolism
Organism: Salmonella enterica subsp enterica serovar Javiana str CFSAN001992
13 reactions and 30 genes.

reaction | equation | compartment | EC | gene rule | PMID
2H3OGL: 2-Hydroxy-3-oxoadipate glyoxylate-lyase (carboxylating) | 2-Hydroxy-3-oxoadipate + CO2 ⇌ 2-Oxoglutarate + glyoxylate + H+ | cytosol | - | SEEJ0720_RS26640 | -
GLXO1: Glyoxylate Oxidase | glyoxylate + H2O + NAD+ → 2 H+ + NADH + oxalate(2-) | cytosol | - | WP_001528179.1 or WP_001528357.1 or WP_001528442.1 or WP_000153505.1 or SEEJ0720_RS26490 | -
GLXS: Glyoxylate synthase, reversible | CoA + H+ + L-malate ⇌ Acetyl-CoA + glyoxylate + H2O | cytosol | 2.3.3.9 | SEEJ0720_RS43860 | -
FORAMD: formamidase | Formamide + H2O → Formate + Ammonium | cytosol | 3.5.1.49 | - | -
FDH: Formate Dehydrogenase | Formate + NAD+ → CO2 + NADH | cytosol | 1.2.1.2 | SEEJ0720_RS46230 or (SEEJ0720_RS0124620 or SEEJ0720_RS0124625) or SEEJ0720_RS46225 or (SEEJ0720_RS0124565 or SEEJ0720_RS0124560) or SEEJ0720_RS44310 or SEEJ0720_RS44315 or SEEJ0720_RS44320 | -
HPYRI: hydroxypyruvate isomerase | 3-hydroxypyruvate ⇌ 2-Hydroxy-3-oxopropanoate | cytosol | 5.3.1.22 | SEEJ0720_RS25110 | -
TRSAR: tartronate semialdehyde reductase irreversible | 2-Hydroxy-3-oxopropanoate + H+ + NADH → D-glycerate + NAD+ | cytosol | - | (SEEJ0720_RS28250 or WP_000178106.1) or (SEEJ0720_RS28250 or WP_000178106.1) | -
GLYCK2: Glycerate Kinase | ATP + D-glycerate → D-Glycerate 2-phosphate + ADP + H+ | cytosol | 2.7.1.165, 2.7.1.31 | WP_000789740.1 or SEEJ0720_RS33690 or SEEJ0720_RS29820 | -
TRSARry: tartronate semialdehyde reductase, NADP | 2-Hydroxy-3-oxopropanoate + H+ + NADPH ⇌ D-glycerate + NADP+ | cytosol | 1.1.1.60 | (WP_000178106.1 or SEEJ0720_RS28250) or (WP_000178106.1 or SEEJ0720_RS28250) | -
LCARS: lacaldehyde reductase (S-propane-1,2-diol forming) | H+ + (S)-lactaldehyde + NADH ⇌ (S)-propane-1,2-diol + NAD+ | cytosol | 1.1.1.77 | (WP_000009253.1 or SEEJ0720_RS30630 or WP_001527977.1) or (WP_000009253.1 or SEEJ0720_RS30630 or WP_001527977.1) | -
PGLYCP: Phosphoglycolate Phosphatase | 2-phosphonatoglycolate(3-) + H2O → glycolate + phosphate | cytosol | 3.1.3.18 | WP_000359652.1 or SEEJ0720_RS36350 | -
TARTD: L(+)-tartrate dehydratase | L-tartrate → H2O + Oxaloacetate | cytosol | 4.2.1.32 | SEEJ0720_RS27735 or SEEJ0720_RS27730 | -
TARTRE: (R,R)-Tartrate epimerase | L-tartrate ⇌ meso-Tartrate | cytosol | - | WP_000770933.1 | -

Genes: SEEJ0720_RS26640, SEEJ0720_RS46230, SEEJ0720_RS0124620, SEEJ0720_RS0124625, SEEJ0720_RS46225, SEEJ0720_RS0124565, SEEJ0720_RS0124560, SEEJ0720_RS44310, SEEJ0720_RS44315, SEEJ0720_RS44320, WP_001528179.1, WP_001528357.1, WP_001528442.1, WP_000153505.1, SEEJ0720_RS26490, SEEJ0720_RS43860, WP_000789740.1, SEEJ0720_RS33690, SEEJ0720_RS29820, SEEJ0720_RS25110, WP_000009253.1, SEEJ0720_RS30630, WP_001527977.1, WP_000359652.1, SEEJ0720_RS36350, SEEJ0720_RS27735, SEEJ0720_RS27730, WP_000770933.1, SEEJ0720_RS28250, WP_000178106.1